Cardiolipin Biosynthesis CL(12:0/12:0/a-15:0/16:0) (SMP0189195)

Organism: Homo sapiens
Category: Metabolite Pathway / Metabolic

Summary
Cardiolipin (CL) is an important component of the inner mitochondrial membrane where it constitutes about 20% of the total lipid composition. It is essential for the optimal function of numerous enzymes that are involved in mitochondrial energy metabolism (Wikipedia). Cardiolipin biosynthesis occurs mainly in the mitochondria, but there also exists an alternative synthesis route for CDP-diacylglycerol that takes place in the endoplasmic reticulum. This second route may supplement this pathway. All membrane-localized enzymes are coloured dark green in the image. First, dihydroxyacetone phosphate (or glycerone phosphate) from glycolysis is used by the cytosolic enzyme glycerol-3-phosphate dehydrogenase [NAD(+)] to synthesize sn-glycerol 3-phosphate. Second, the mitochondrial outer membrane enzyme glycerol-3-phosphate acyltransferase esterifies an acyl-group to the sn-1 position of sn-glycerol 3-phosphate to form 1-acyl-sn-glycerol 3-phosphate (lysophosphatidic acid or LPA). Third, the enzyme 1-acyl-sn-glycerol-3-phosphate acyltransferase converts LPA into phosphatidic acid (PA or 1,2-diacyl-sn-glycerol 3-phosphate) by esterifying an acyl-group to the sn-2 position of the glycerol backbone. PA is then transferred to the inner mitochondrial membrane to continue cardiolipin synthesis. Fourth, magnesium-dependent phosphatidate cytidylyltransferase catalyzes the conversion of PA into CDP-diacylglycerol. Fifth, CDP-diacylglycerol--glycerol-3-phosphate 3-phosphatidyltransferase synthesizes phosphatidylglycerophosphate (PGP). Sixth, phosphatidylglycerophosphatase and protein-tyrosine phosphatase dephosphorylates PGP to form phosphatidylglycerol (PG). Last, cardiolipin synthase catalyzes the synthesis of cardiolipin by transferring a phosphatidyl group from a second CDP-diacylglycerol to PG. It requires a divalent metal cation cofactor.

Reactions among these elements
1. Dihydroxyacetone phosphate + NADH => Glycerol 3-phosphate + NAD; catalysed by Glycerol-3-phosphate dehydrogenase [NAD(+)], cytoplasmic (GPD1)
2. Lauroyl-CoA + Glycerol 3-phosphate => Coenzyme A + LysoPA(12:0/0:0); catalysed by Glycerol-3-phosphate acyltransferase (GPAM), glycerol-3-phosphate acyltransferase
3. LysoPA(12:0/0:0) + Lauroyl-CoA => Coenzyme A + PA(12:0/12:0); catalysed by 1-Acyl-sn-glycerol-3-phosphate acyltransferase epsilon

Proteins
Glycerol-3-phosphate dehydrogenase [NAD(+)], cytoplasmic (GPD1, P21695); 1-Acyl-sn-glycerol-3-phosphate acyltransferase epsilon (AGPAT5, Q9NUQ2); Phosphatidate cytidylyltransferase 2 (CDS2, O95674); CDP-diacylglycerol--glycerol-3-phosphate 3-phosphatidyltransferase, mitochondrial (PGS1, Q32NB8); Phosphatidylglycerophosphatase and protein-tyrosine phosphatase 1 (PTPMT1, Q8WUK0); Cardiolipin synthase (CRLS1, Q9UJA2); Glycerol-3-phosphate acyltransferase

Genes in the diagram
GPAM

Metabolites
CDP-DG(12:0/12:0); Coenzyme A; Cytidine monophosphate; Cytidine triphosphate; Dihydroxyacetone phosphate; Glycerol 3-phosphate; Hydrogen Ion; Lauroyl-CoA; LysoPA(12:0/0:0); NAD; NADH; PA(12:0/12:0); PG(16:0/16:0); PGP(12:0/12:0); Phosphate; Pyrophosphate; Water

References
PMID 16678169, PMID 21173190, PMID 22409430, PMID 16460752, PMID 24549054, PMID 7772607, PMID 14702039, PMID 17974005